Metabolic pathways - Pseudomonas maumuensis (part 8 of 9)
KEGG pathway pmam01100
Organism: Pseudomonas maumuensis (Prokaryotes > Bacteria > other Gammaproteobacteria > Pseudomonas)
Genes are placed on KEGG's reference pathway by orthology. The organism may not use every step.

Further reactions:
2-Polyprenyl-3-methyl-6-methoxy-1,4-benzoquinone <=> 2-Polyprenyl-3-methyl-5-hydroxy-6-methoxy-1,4-benzoquinone. 2-Polyprenyl-3-methyl-6-methoxy-1,4-benzoquinone + Reduced acceptor + Oxygen <=> 2-Polyprenyl-3-methyl-5-hydroxy-6-methoxy-1,4-benzoquinone + Acceptor + H2O (R08775, EC 1.14.13.-). Catalysed by 3-demethoxyubiquinol 3-hydroxylase: coq7.
Links Ubiquinol and Ubiquinone. 2 Ubiquinol + Oxygen + 4 H+ <=> 2 Ubiquinone + 2 H2O + 4 H+ (R11325, EC 7.1.1.7). Catalysed by cytochrome bd ubiquinol oxidase subunit I: KSS90_03945; cytochrome bd ubiquinol oxidase subunit II: cydB (KSS90_03950).
Links Ubiquinol and Ubiquinone. 2 Ubiquinol + Oxygen + 8 H+ <=> 2 Ubiquinone + 2 H2O + 8 H+ (R11335, EC 7.1.1.3). Catalysed by cytochrome o ubiquinol oxidase subunit II: cyoA (KSS90_21475); cytochrome o ubiquinol oxidase subunit I: cyoB (KSS90_21470).
Carboxynorspermidine <=> Norspermidine. Carboxynorspermidine <=> Norspermidine + CO2 (R09082, EC 4.1.1.96). Catalysed by carboxynorspermidine decarboxylase: nspC (KSS90_10525).
meso-2,6-Diaminoheptanedioate <=> UDP-N-acetylmuramoyl-L-alanyl-gamma-D-glutamyl-meso-2,6-diaminopimelate. ATP + UDP-N-acetylmuramoyl-L-alanyl-D-glutamate + meso-2,6-Diaminoheptanedioate <=> ADP + Orthophosphate + UDP-N-acetylmuramoyl-L-alanyl-gamma-D-glutamyl-meso-2,6-diaminopimelate (R02788, EC 6.3.2.13). Catalysed by UDP-N-acetylmuramoyl-L-alanyl-D-glutamate--2,6-diaminopimelate ligase: KSS90_21160.
UDP-N-acetylmuramoyl-L-alanyl-gamma-D-glutamyl-meso-2,6-diaminopimelate <=> UDP-N-acetylmuramoyl-L-alanyl-D-glutamyl-6-carboxy-L-lysyl-D-alanyl-D-alanine. ATP + UDP-N-acetylmuramoyl-L-alanyl-gamma-D-glutamyl-meso-2,6-diaminopimelate + D-Alanyl-D-alanine <=> ADP + Orthophosphate + UDP-N-acetylmuramoyl-L-alanyl-D-glutamyl-6-carboxy-L-lysyl-D-alanyl-D-alanine (R04617, EC 6.3.2.10). Catalysed by UDP-N-acetylmuramoyl-tripeptide--D-alanyl-D-alanine ligase: KSS90_21155.
UDP-N-acetylmuramoyl-L-alanyl-D-glutamyl-6-carboxy-L-lysyl-D-alanyl-D-alanine <=> Undecaprenyl-diphospho-N-acetylmuramoyl-L-alanyl-D-glutamyl-meso-2,6-diaminopimeloyl-D-alanyl-D-alanine. UDP-N-acetylmuramoyl-L-alanyl-D-glutamyl-6-carboxy-L-lysyl-D-alanyl-D-alanine + di-trans,poly-cis-Undecaprenyl phosphate <=> UMP + Undecaprenyl-diphospho-N-acetylmuramoyl-L-alanyl-D-glutamyl-meso-2,6-diaminopimeloyl-D-alanyl-D-alanine (R05630, EC 2.7.8.13). Catalysed by phospho-N-acetylmuramoyl-pentapeptide-transferase: mraY (KSS90_21150).
Undecaprenyl-diphospho-N-acetylmuramoyl-L-alanyl-D-glutamyl-meso-2,6-diaminopimeloyl-D-alanyl-D-alanine <=> Undecaprenyl-diphospho-N-acetylmuramoyl-(N-acetylglucosamine)-L-alanyl-D-glutamyl-meso-2,6-diaminopimeloyl-D-alanyl-D-alanine. Undecaprenyl-diphospho-N-acetylmuramoyl-L-alanyl-D-glutamyl-meso-2,6-diaminopimeloyl-D-alanyl-D-alanine + UDP-N-acetyl-alpha-D-glucosamine <=> Undecaprenyl-diphospho-N-acetylmuramoyl-(N-acetylglucosamine)-L-alanyl-D-glutamyl-meso-2,6-diaminopimeloyl-D-alanyl-D-alanine + UDP (R05032, EC 2.4.1.227). Catalysed by UDP-N-acetylglucosamine--N-acetylmuramyl-(pentapeptide) pyrophosphoryl-undecaprenol N-acetylglucosamine transferase: murG (KSS90_21135).
UDP-glucose <=> D-Glucose 1-phosphate. UDP-glucose + H2O <=> UMP + D-Glucose 1-phosphate (R00287, EC 3.6.1.9). Catalysed by nucleoside triphosphate diphosphatase: mazG.
Cellobiose <=> D-Glucose. Cellobiose + H2O <=> 2 D-Glucose (R00306, EC 3.2.1.21). Catalysed by beta-glucosidase: bglX.
Cellodextrin <=> Cellobiose. Cellodextrin + (n-2) H2O <=> (n-2) D-Glucose + Cellobiose (R02887, EC 3.2.1.21). Catalysed by beta-glucosidase: bglX.
beta-D-Glucoside <=> D-Glucose. beta-D-Glucoside + H2O <=> D-Glucose + ROH (R03527, EC 3.2.1.21). Catalysed by beta-glucosidase: bglX.
D-Glucarate <=> 5-Dehydro-4-deoxy-D-glucarate. D-Glucarate <=> 5-Dehydro-4-deoxy-D-glucarate + H2O (R02752, EC 4.2.1.40). Catalysed by glucarate dehydratase: gudD (KSS90_03335).
5-Dehydro-4-deoxy-D-glucarate <=> 2,5-Dioxopentanoate. 5-Dehydro-4-deoxy-D-glucarate <=> 2,5-Dioxopentanoate + H2O + CO2 (R02279, EC 4.2.1.41). Catalysed by 5-dehydro-4-deoxyglucarate dehydratase: kdgD (KSS90_11565).
D-Glucarate <=> 2-Dehydro-3-deoxy-D-glucarate. D-Glucarate <=> 2-Dehydro-3-deoxy-D-glucarate + H2O (R08056, EC 4.2.1.40). Catalysed by glucarate dehydratase: gudD.
O-Succinyl-L-homoserine <=> L-Homocysteine. O-Succinyl-L-homoserine + Hydrogen sulfide <=> L-Homocysteine + Succinate (R01288, EC 2.5.1.-). Catalysed by O-succinylhomoserine sulfhydrylase: KSS90_18140.
Indolepyruvate <=> Indole-3-acetaldehyde. Indolepyruvate <=> Indole-3-acetaldehyde + CO2 (R01974, EC 4.1.1.74). Catalysed by indolepyruvate decarboxylase: KSS90_10950.
(Indol-3-yl)acetamide <=> Indole-3-acetate. (Indol-3-yl)acetamide + H2O <=> Indole-3-acetate + Ammonia (R03096, EC 3.5.1.4). Catalysed by amidase: KSS90_10830, KSS90_11095.
3-Indoleacetonitrile <=> Indole-3-acetate. 3-Indoleacetonitrile + 2 H2O <=> Indole-3-acetate + Ammonia (R03093, EC 3.5.5.1). Catalysed by nitrilase: KSS90_09480.
4-Hydroxybenzoyl-CoA <=> 4-Hydroxybenzoate. 4-Hydroxybenzoyl-CoA + H2O <=> 4-Hydroxybenzoate + CoA (R01301, EC 3.1.2.23). Catalysed by 4-hydroxybenzoyl-CoA thioesterase: ybgC (KSS90_06465).
Phenylacetyl-CoA <=> Phenylacetic acid. Phenylacetyl-CoA + H2O <=> Phenylacetic acid + CoA (R09840, EC 3.1.2.-). Catalysed by acyl-CoA thioesterase: paaI (KSS90_12675).
3,4-Dihydroxyphenylacetaldehyde <=> 3,4-Dihydroxyphenylacetate. 3,4-Dihydroxyphenylacetaldehyde + NAD+ + H2O <=> 3,4-Dihydroxyphenylacetate + NADH + H+ (R03300, EC 1.2.1.39). Catalysed by phenylacetaldehyde dehydrogenase: KSS90_11355, KSS90_12085.
3-Hydroxyanthranilate <=> Cinnavalininate. 2 3-Hydroxyanthranilate + 4 Oxygen <=> Cinnavalininate + 2 Superoxide + 2 Hydrogen peroxide + 2 H+ (R02670, EC 1.11.1.21, 1.11.1.6). Catalysed by catalase: katE (KSS90_00335), KSS90_02620, KSS90_15150; catalase-peroxidase: katG.
Nicotinate D-ribonucleotide <=> Nicotinate. Nicotinate D-ribonucleotide + Diphosphate + ADP + Orthophosphate <=> Nicotinate + 5-Phospho-alpha-D-ribose 1-diphosphate + ATP + H2O + H+ (R01724, EC 6.3.4.21). Catalysed by nicotinate phosphoribosyltransferase: pncB (KSS90_15275), pncB (KSS90_22715).
Nicotinate <=> Nicotinamide. Nicotinamide + H2O <=> Nicotinate + Ammonia (R01268, EC 3.5.1.19). Catalysed by nicotinamidase/pyrazinamidase: KSS90_15270.
Nicotinate D-ribonucleotide <=> Deamino-NAD+. Deamino-NAD+ + H2O <=> AMP + Nicotinate D-ribonucleotide (R03004, EC 3.6.1.22, 3.6.1.9). Catalysed by NAD+ diphosphatase: nudC (KSS90_10155); nucleoside triphosphate diphosphatase: mazG.
Nicotinate D-ribonucleotide <=> Nicotinate D-ribonucleoside. Nicotinate D-ribonucleotide + H2O <=> Nicotinate D-ribonucleoside + Orthophosphate (R03346, EC 3.1.3.5). Catalysed by 5'-nucleotidase: KSS90_11445; 5'/3'-nucleotidase: surE.
NAD+ <=> NADP+. ATP + NAD+ <=> ADP + NADP+ (R00104, EC 2.7.1.23). Catalysed by NAD+ kinase: KSS90_18075.
NAD+ <=> NADP+. NADPH + NAD+ <=> NADP+ + NADH (R00112, EC 1.6.1.1). Catalysed by NAD(P) transhydrogenase: sthA (KSS90_17600).
NAD+ <=> Nicotinamide. NAD+ + Histone N6-acetyl-L-lysine + H2O <=> Nicotinamide + Histone-L-lysine + O-Acetyl-ADP-ribose + H+ (R10633, EC 2.3.1.286). Catalysed by NAD-dependent protein deacetylase/lipoamidase: KSS90_15945.
NAD+ <=> Nicotinamide. NAD+ + Protein N6-acetyl-L-lysine + H2O <=> Nicotinamide + Protein lysine + O-Acetyl-ADP-ribose + H+ (R10634, EC 2.3.1.286). Catalysed by NAD-dependent protein deacetylase/lipoamidase: KSS90_15945.
NAD+ <=> NADP+. NADPH + NAD+ + H+ <=> NADP+ + NADH + H+ (R13176, EC 7.1.1.1). Catalysed by proton-translocating NAD(P)+ transhydrogenase subunit alpha: KSS90_24755, KSS90_24760; proton-translocating NAD(P)+ transhydrogenase subunit beta: KSS90_24765.
dGDP <=> dGTP. dGTP + Pyruvate <=> dGDP + Phosphoenolpyruvate (R01858, EC 2.7.1.40). Catalysed by pyruvate kinase: pyk.
dGDP <=> dGMP. ATP + dGMP <=> ADP + dGDP (R02090, EC 2.7.4.8). Catalysed by guanylate kinase: gmk.
dCDP <=> dCMP. ATP + dCMP <=> ADP + dCDP (R01665, EC 2.7.4.25). Catalysed by CMP/dCMP kinase: cmk.
4-Methyl-2-oxopentanoate <=> L-Leucine. L-Leucine + H2O + NAD+ <=> 4-Methyl-2-oxopentanoate + Ammonia + NADH + H+ (R01088, EC 1.4.1.9). Catalysed by leucine dehydrogenase: KSS90_21670.
Links Enzyme N6-(lipoyl)lysine + 4-Methyl-2-oxopentanoate and [Dihydrolipoyllysine-residue (2-methylpropanoyl)transferase] S-(3-methylbutanoyl)dihydrolipoyllysine. 4-Methyl-2-oxopentanoate + Enzyme N6-(lipoyl)lysine <=> [Dihydrolipoyllysine-residue (2-methylpropanoyl)transferase] S-(3-methylbutanoyl)dihydrolipoyllysine + CO2 (R01702, EC 1.2.4.4). Catalysed by 2-oxoisovalerate dehydrogenase E1 component subunit alpha: KSS90_07905; 2-oxoisovalerate dehydrogenase E1 component subunit beta: KSS90_07900.
GDP-mannose <=> GDP-D-mannuronate. GDP-mannose + H2O + 2 NAD+ <=> GDP-D-mannuronate + 2 NADH + 2 H+ (R00880, EC 1.1.1.132). Catalysed by GDP-mannose 6-dehydrogenase: KSS90_04835, KSS90_09905.
GDP-D-mannuronate <=> (beta-D-Mannuronate)n. GDP-D-mannuronate + (beta-D-Mannuronate)n <=> (beta-D-Mannuronate)n + GDP (R08692, EC 2.4.1.33). Catalysed by mannuronan synthase: KSS90_04830, KSS90_09900; mannuronan synthase: KSS90_04825, KSS90_09895.
(beta-D-Mannuronate)n <=> (Alginate)n (R08693, EC 5.1.3.37). Catalysed by mannuronan 5-epimerase: algG (KSS90_04810), KSS90_09855.
(Alginate)n <=> Oligouronide with 4-deoxy-alpha-L-erythro-hex-4-enopyranuronosyl group (R03706, EC 4.2.2.3). Catalysed by poly(beta-D-mannuronate) lyase: KSS90_04800, KSS90_09860.
L-Alanine <=> D-Alanine (R00401, EC 5.1.1.1). Catalysed by alanine racemase: alr (KSS90_24805).
Formate <=> CO2. Formate + NAD+ <=> H+ + CO2 + NADH (R00519, EC 1.17.1.9). Catalysed by formate dehydrogenase major subunit: fdnG (KSS90_02655), fdhF (KSS90_08995); formate dehydrogenase iron-sulfur subunit: fdxH (KSS90_02660), KSS90_08990; formate dehydrogenase subunit delta: KSS90_09000; formate dehydrogenase subunit gamma: KSS90_02665, KSS90_08985.
L-Citrulline <=> L-Arginine. L-Arginine + H2O <=> L-Citrulline + Ammonia (R00552, EC 3.5.3.6). Catalysed by arginine deiminase: arcA (KSS90_05485).
4-Guanidinobutanamide <=> 4-Guanidinobutanoate. 4-Guanidinobutanamide + H2O <=> 4-Guanidinobutanoate + Ammonia (R03180, EC 3.5.1.4). Catalysed by amidase: KSS90_10830, KSS90_11095.
4-Guanidinobutanoate <=> 4-Aminobutanoate. 4-Guanidinobutanoate + H2O <=> 4-Aminobutanoate + Urea (R01990, EC 3.5.3.7). Catalysed by guanidinobutyrase: speB (KSS90_07375).
4-Guanidinobutanal <=> 4-Guanidinobutanoate. 4-Guanidinobutanal + NAD+ + H2O <=> 4-Guanidinobutanoate + NADH + H+ (R03177, EC 1.2.1.54). Catalysed by 4-guanidinobutyraldehyde dehydrogenase / NAD-dependent aldehyde dehydrogenase: KSS90_24850.
L-Arginine <=> 5-Guanidino-2-oxopentanoate. L-Arginine + Pyruvate <=> 5-Guanidino-2-oxopentanoate + L-Alanine (R08197, EC 2.6.1.84). Catalysed by arginine:pyruvate transaminase: KSS90_13625.
Indole <=> L-Tryptophan. L-Serine + Indole <=> L-Tryptophan + H2O (R00674, EC 4.2.1.20). Catalysed by tryptophan synthase alpha chain: trpA; tryptophan synthase beta chain: trpB.
3-Dehydroshikimate <=> Shikimate. Shikimate + PQQ <=> 3-Dehydroshikimate + PQQH2 (R02415, EC 1.1.5.8). Catalysed by quinate dehydrogenase (quinone): KSS90_14455.
3-Dehydroshikimate <=> Shikimate. Shikimate + NAD+ <=> 3-Dehydroshikimate + NADH + H+ (R06847, EC 1.1.1.24). Catalysed by quinate/shikimate dehydrogenase (NAD+): KSS90_11145.
Pyridoxal phosphate <=> Pyridoxamine phosphate. Pyridoxamine phosphate + H2O + Oxygen <=> Pyridoxal phosphate + Ammonia + Hydrogen peroxide (R00277, EC 1.4.3.5). Catalysed by pyridoxamine 5'-phosphate oxidase: pdxH.
Pyridoxamine phosphate <=> Pyridoxamine. ATP + Pyridoxamine <=> ADP + Pyridoxamine phosphate (R02493, EC 2.7.1.35). Catalysed by pyridoxine kinase: pdxY.
D-Glucono-1,5-lactone <=> D-Glucose. D-Glucose + Ubiquinone <=> D-Glucono-1,5-lactone + Ubiquinol (R06620, EC 1.1.5.2). Catalysed by quinoprotein glucose dehydrogenase: KSS90_19860.
D-Gluconic acid <=> 6-Phospho-D-gluconate. ATP + D-Gluconic acid <=> ADP + 6-Phospho-D-gluconate (R01737, EC 2.7.1.12). Catalysed by gluconokinase: KSS90_13565.
O-Phospho-L-serine <=> L-Cysteine. O-Phospho-L-serine + Hydrogen sulfide <=> L-Cysteine + Orthophosphate (R07274, EC 2.5.1.47). Catalysed by cysteine synthase: cysK.
Tryptamine <=> Indole-3-acetaldehyde. Tryptamine + H2O + Oxygen <=> Indole-3-acetaldehyde + Ammonia + Hydrogen peroxide (R02173, EC 1.4.3.4). Catalysed by monoamine oxidase: KSS90_12755, KSS90_15590, KSS90_15635, KSS90_23265.
Thymine <=> Thymidine. Thymidine + Orthophosphate <=> Thymine + 2-Deoxy-D-ribose 1-phosphate (R01570, EC 2.4.2.2). Catalysed by purine/pyrimidine-nucleoside phosphorylase: KSS90_08610.
dTTP <=> dTMP. dTTP + H2O <=> dTMP + Diphosphate (R11323, EC 3.6.1.9, 3.6.1.-). Catalysed by nucleoside triphosphate diphosphatase: mazG; nucleoside triphosphate pyrophosphatase: KSS90_05210.
dTMP <=> Thymine. dTMP + H2O <=> Thymine + 2-Deoxy-D-ribose 1-phosphate (R12956, EC 3.2.2.10). Catalysed by pyrimidine/purine-5'-nucleotide nucleosidase: ppnN.
Thymidine <=> dTMP. dTMP + H2O <=> Thymidine + Orthophosphate (R01569, EC 3.1.3.5). Catalysed by 5'-nucleotidase: KSS90_11445; 5'/3'-nucleotidase: surE.
7,8-Diaminononanoate <=> 8-Amino-7-(carboxyamino)nonanoate. 7,8-Diaminononanoate + CO2 <=> 8-Amino-7-(carboxyamino)nonanoate (R12933, EC 6.3.3.3). Catalysed by dethiobiotin synthetase: bioD.
3-Hydroxypimeloyl-CoA <=> 3-Oxopimeloyl-CoA. 3-Hydroxypimeloyl-CoA + NAD+ <=> 3-Oxopimeloyl-CoA + NADH + H+ (R05305, EC 1.1.1.35). Catalysed by 3-hydroxyacyl-CoA dehydrogenase / enoyl-CoA hydratase / 3-hydroxybutyryl-CoA epimerase / enoyl-CoA isomerase: fadB.
3-Oxopimeloyl-CoA <=> Glutaryl-CoA. 3-Oxopimeloyl-CoA + CoA <=> Glutaryl-CoA + Acetyl-CoA (R05586, EC 2.3.1.16). Catalysed by acetyl-CoA acyltransferase: fadA.
Biotin <=> Biotinyl-5'-AMP. ATP + Biotin <=> Diphosphate + Biotinyl-5'-AMP (R01074, EC 6.3.4.15). Catalysed by BirA family transcriptional regulator, biotin operon repressor / biotin---[acetyl-CoA-carboxylase] ligase: birA (KSS90_02380).
Biotinyl-5'-AMP <=> Holo-[carboxylase]. Biotinyl-5'-AMP + Apo-[carboxylase] <=> AMP + Holo-[carboxylase] (R05145, EC 6.3.4.15). Catalysed by BirA family transcriptional regulator, biotin operon repressor / biotin---[acetyl-CoA-carboxylase] ligase: birA.
(S)-Allantoin <=> (R)(-)-Allantoin (R03925, EC 5.1.99.3). Catalysed by allantoin racemase: KSS90_08175.
(S)-Ureidoglycine <=> (S)-Ureidoglycolate. (S)-Ureidoglycine + H2O <=> (S)-Ureidoglycolate + Ammonia (R05554, EC 3.5.3.26). Catalysed by (S)-ureidoglycine aminohydrolase: KSS90_11975.
(S)-Ureidoglycolate <=> Urea. (S)-Ureidoglycolate <=> Glyoxylate + Urea (R00776, EC 4.3.2.3). Catalysed by ureidoglycolate lyase: KSS90_08345.
Urea <=> Urea-1-carboxylate. ATP + Urea + HCO3- <=> ADP + Orthophosphate + Urea-1-carboxylate (R00774, EC 6.3.4.6). Catalysed by urea/guanidine carboxylase: KSS90_15720.
Urea <=> HCO3-. Urea + 2 H2O <=> HCO3- + 2 Ammonia (R13420, EC 3.5.1.5). Catalysed by urease subunit alpha: ureC (KSS90_14075); urease subunit beta: KSS90_14080; urease subunit gamma: KSS90_14085.
HCO3- <=> CO2. HCO3- + H+ <=> CO2 + H2O (R10092, EC 4.2.1.1). Catalysed by carbonic anhydrase: KSS90_00255, KSS90_17405.
alpha-Maltose 1-phosphate <=> Amylose. alpha-Maltose 1-phosphate + Amylose(n) <=> Orthophosphate + Amylose(n+2) (R09994, EC 2.4.99.16). Catalysed by starch synthase (maltosyl-transferring): KSS90_16920.
Starch <=> Dextrin. Starch <=> Dextrin + Maltose (R02112, EC 3.2.1.1). Catalysed by maltose alpha-D-glucosyltransferase / alpha-amylase: treS (KSS90_16915).
Maltodextrin <=> Maltose. Maltodextrin + H2O <=> Maltose (R11262, EC 3.2.1.1). Catalysed by maltose alpha-D-glucosyltransferase / alpha-amylase: treS.
Maltose <=> alpha,alpha-Trehalose (R01557, EC 5.4.99.16). Catalysed by maltose alpha-D-glucosyltransferase / alpha-amylase: treS.
Maltose <=> D-Glucose. Amylose + n D-Glucose <=> n Maltose (R05196, EC 2.4.1.25). Catalysed by 4-alpha-glucanotransferase: malQ.
S-Adenosyl-L-homocysteine <=> S-Inosyl-L-homocysteine. S-Adenosyl-L-homocysteine + H2O <=> S-Inosyl-L-homocysteine + Ammonia (R00193, EC 3.5.4.28). Catalysed by 5-methylthioadenosine/S-adenosylhomocysteine deaminase: KSS90_19175.
Tetrahydrobiopterin <=> 4a-Hydroxytetrahydrobiopterin. L-Phenylalanine + Tetrahydrobiopterin + Oxygen <=> L-Tyrosine + 4a-Hydroxytetrahydrobiopterin (R07211, EC 1.14.16.1). Catalysed by phenylalanine-4-hydroxylase: phhA.
4a-Hydroxytetrahydrobiopterin <=> Dihydrobiopterin. 4a-Hydroxytetrahydrobiopterin <=> Dihydrobiopterin + H2O (R04734, EC 4.2.1.96). Catalysed by 4a-hydroxytetrahydrobiopterin dehydratase: KSS90_07565.
Tetrahydrobiopterin <=> 7,8-Dihydrobiopterin. Tetrahydrobiopterin + NADP+ <=> 7,8-Dihydrobiopterin + NADPH + H+ (R11765, EC 1.5.1.3). Catalysed by dihydrofolate reductase: KSS90_24060.
L-Ornithine <=> L-Proline. L-Ornithine <=> L-Proline + Ammonia (R00671, EC 4.3.1.12). Catalysed by ornithine cyclodeaminase: KSS90_09155.
O-Acetyl-L-serine <=> S-Sulfo-L-cysteine. O-Acetyl-L-serine + Thiosulfate <=> S-Sulfo-L-cysteine + Acetate (R03132, EC 2.5.1.144). Catalysed by S-sulfo-L-cysteine synthase (O-acetyl-L-serine-dependent): cysM (KSS90_19345).
Naringenin <=> Naringenin 7-O-beta-D-glucoside. Naringenin 7-O-beta-D-glucoside + H2O <=> Naringenin + beta-D-Glucose (R13081, EC 3.2.1.21). Catalysed by beta-glucosidase: bglX.
Tyramine <=> 4-Hydroxyphenylacetaldehyde. Tyramine + H2O + Oxygen <=> 4-Hydroxyphenylacetaldehyde + Ammonia + Hydrogen peroxide (R02382, EC 1.4.3.4). Catalysed by monoamine oxidase: KSS90_12755, KSS90_15590, KSS90_15635, KSS90_23265.
(S)-4-Hydroxymandelonitrile <=> Dhurrin. Dhurrin + H2O <=> (S)-4-Hydroxymandelonitrile + beta-D-Glucose (R10035, EC 3.2.1.21). Catalysed by beta-glucosidase: bglX.
Reduced FMN <=> FMN. Reduced FMN + NADP+ <=> FMN + NADPH + H+ (R05706, EC 1.5.1.38). Catalysed by FMN reductase: ssuE.
Reduced FMN <=> Dimethylbenzimidazole. Reduced FMN + Oxygen <=> Dimethylbenzimidazole + D-Erythrose 4-phosphate + H2O (R09083, EC 1.13.11.79). Catalysed by 5,6-dimethylbenzimidazole synthase: bluB (KSS90_06960).
Reduced FMN <=> Prenylated FMNH2. Dimethylallyl phosphate + Reduced FMN <=> Prenylated FMNH2 + Orthophosphate (R11225, EC 2.5.1.129). Catalysed by flavin prenyltransferase: ubiX.
2-Hydroxyhepta-2,4-dienedioate <=> 2,4-Dihydroxyhept-2-enedioate. 2-Hydroxyhepta-2,4-dienedioate + H2O <=> 2,4-Dihydroxyhept-2-enedioate (R06897, EC 4.2.1.-). Catalysed by 2-oxo-hept-3-ene-1,7-dioate hydratase: hpaH (KSS90_12415).
2-Oxohept-3-enedioate <=> 2,4-Dihydroxyhept-2-enedioate. 2-Oxohept-3-enedioate + H2O <=> 2,4-Dihydroxyhept-2-enedioate (R04132, EC 4.2.1.-). Catalysed by 2-oxo-hept-3-ene-1,7-dioate hydratase: hpaH.
Methylamine <=> Formaldehyde. Methylamine + H2O + 2 Amicyanin <=> Formaldehyde + Ammonia + 2 Reduced amicyanin + 2 H+ (R00606, EC 1.4.9.1). Catalysed by quinohemoprotein amine dehydrogenase: peaA (KSS90_11360).
Formaldehyde <=> Formate. Formaldehyde + NAD+ + H2O <=> Formate + NADH + H+ (R00604, EC 1.2.1.46). Catalysed by glutathione-independent formaldehyde dehydrogenase: fdhA (KSS90_01780).
S-(Hydroxymethyl)glutathione <=> S-Formylglutathione. S-(Hydroxymethyl)glutathione + NAD+ <=> S-Formylglutathione + NADH + H+ (R06983, EC 1.1.1.284). Catalysed by S-(hydroxymethyl)glutathione dehydrogenase / alcohol dehydrogenase: KSS90_06150.
S-Formylglutathione <=> Formate. S-Formylglutathione + H2O <=> Formate + Glutathione (R00527, EC 3.1.2.12). Catalysed by S-formylglutathione hydrolase: fghA (KSS90_06155).
Molybdoenzyme molybdenum cofactor <=> Guanylyl molybdenum cofactor. Molybdoenzyme molybdenum cofactor + GTP <=> Guanylyl molybdenum cofactor + Diphosphate (R11581, EC 2.7.7.77). Catalysed by molybdenum cofactor guanylyltransferase: mobA (KSS90_16080).
Molybdoenzyme molybdenum cofactor <=> Cytidylyl molybdenum cofactor. Molybdoenzyme molybdenum cofactor + CTP <=> Cytidylyl molybdenum cofactor + Diphosphate (R11582, EC 2.7.7.76). Catalysed by molybdenum cofactor cytidylyltransferase: KSS90_10640.
Dopamine <=> 3,4-Dihydroxyphenylacetaldehyde. Dopamine + H2O + Oxygen <=> 3,4-Dihydroxyphenylacetaldehyde + Ammonia + Hydrogen peroxide (R04300, EC 1.4.3.4). Catalysed by monoamine oxidase: KSS90_12755, KSS90_15590, KSS90_15635, KSS90_23265.
3-Methoxytyramine <=> 3-Methoxy-4-hydroxyphenylacetaldehyde. 3-Methoxytyramine + H2O + Oxygen <=> 3-Methoxy-4-hydroxyphenylacetaldehyde + Hydrogen peroxide + Ammonia (R04890, EC 1.4.3.4). Catalysed by monoamine oxidase: KSS90_12755, KSS90_15590, KSS90_15635, KSS90_23265.
5-Oxoproline <=> L-Glutamate. ATP + 5-Oxoproline + 2 H2O <=> ADP + Orthophosphate + L-Glutamate (R00251, EC 3.5.2.9). Catalysed by 5-oxoprolinase (ATP-hydrolysing) subunit A: KSS90_06810, KSS90_15735; 5-oxoprolinase (ATP-hydrolysing) subunit B: pxpB (KSS90_06815); 5-oxoprolinase (ATP-hydrolysing) subunit C: KSS90_06820.
Propanoate <=> Propanoyl-CoA. ATP + Propanoate + CoA <=> AMP + Diphosphate + Propanoyl-CoA (R00925, EC 6.2.1.1, 6.2.1.17). Catalysed by acetyl-CoA synthetase: acs, KSS90_17210; propionyl-CoA synthetase: KSS90_17045.
myo-Inositol 4-phosphate <=> myo-Inositol. myo-Inositol 4-phosphate + H2O <=> myo-Inositol + Orthophosphate (R01186, EC 3.1.3.25). Catalysed by myo-inositol-1(or 4)-monophosphatase: KSS90_04895.
Agmatine <=> N-Carbamoylputrescine. Agmatine + H2O <=> N-Carbamoylputrescine + Ammonia (R01416, EC 3.5.3.12). Catalysed by agmatine deiminase: KSS90_21780, KSS90_21795, aguA (KSS90_24235).
N-Carbamoylputrescine <=> Putrescine. N-Carbamoylputrescine + H2O <=> Putrescine + CO2 + Ammonia (R01152, EC 3.5.1.53). Catalysed by N-carbamoylputrescine amidase: aguB (KSS90_21785).
4-Aminobutyraldehyde <=> 4-Aminobutanoate. 4-Aminobutyraldehyde + NAD+ + H2O <=> 4-Aminobutanoate + NADH + H+ (R02549, EC 1.2.1.19, 1.2.1.-). Catalysed by aminobutyraldehyde dehydrogenase: KSS90_14225, KSS90_20360; 4-guanidinobutyraldehyde dehydrogenase / NAD-dependent aldehyde dehydrogenase: KSS90_24850.
Putrescine <=> 4-Aminobutyraldehyde. Putrescine + Pyruvate <=> 4-Aminobutyraldehyde + L-Alanine (R08714, EC 2.6.1.113). Catalysed by putrescine---pyruvate transaminase: KSS90_01140, KSS90_11420.
Carboxyspermidine <=> Spermidine. Carboxyspermidine <=> Spermidine + CO2 (R09081, EC 4.1.1.96). Catalysed by carboxynorspermidine decarboxylase: nspC.
L-Noradrenaline <=> 3,4-Dihydroxymandelaldehyde. L-Noradrenaline + H2O + Oxygen <=> 3,4-Dihydroxymandelaldehyde + Ammonia + Hydrogen peroxide (R02532, EC 1.4.3.4). Catalysed by monoamine oxidase: KSS90_12755, KSS90_15590, KSS90_15635, KSS90_23265.
3,4-Dihydroxymandelaldehyde <=> L-Adrenaline. L-Adrenaline + H2O + Oxygen <=> 3,4-Dihydroxymandelaldehyde + Methylamine + Hydrogen peroxide (R02919, EC 1.4.3.4). Catalysed by monoamine oxidase: KSS90_12755, KSS90_15590, KSS90_15635, KSS90_23265.
L-Metanephrine <=> 3-Methoxy-4-hydroxyphenylglycolaldehyde. L-Metanephrine + H2O + Oxygen <=> 3-Methoxy-4-hydroxyphenylglycolaldehyde + Hydrogen peroxide + Methylamine (R04894, EC 1.4.3.4). Catalysed by monoamine oxidase: KSS90_12755, KSS90_15590, KSS90_15635, KSS90_23265.
3,4-Dihydroxymandelaldehyde <=> 3,4-Dihydroxyphenylethyleneglycol. 3,4-Dihydroxyphenylethyleneglycol + NAD+ <=> 3,4-Dihydroxymandelaldehyde + NADH + H+ (R04880, EC 1.1.1.1). Catalysed by S-(hydroxymethyl)glutathione dehydrogenase / alcohol dehydrogenase: KSS90_06150; alcohol dehydrogenase: yiaY (KSS90_13985).
L-Normetanephrine <=> 3-Methoxy-4-hydroxyphenylglycolaldehyde. L-Normetanephrine + H2O + Oxygen <=> 3-Methoxy-4-hydroxyphenylglycolaldehyde + Ammonia + Hydrogen peroxide (R04893, EC 1.4.3.4). Catalysed by monoamine oxidase: KSS90_12755, KSS90_15590, KSS90_15635, KSS90_23265.
Creatinine <=> N-Methylhydantoin. Creatinine + H2O <=> N-Methylhydantoin + Ammonia (R02922, EC 3.5.4.21). Catalysed by cytosine/creatinine deaminase: KSS90_11820.
L-Glutamate 5-semialdehyde <=> L-Glutamate. L-Glutamate 5-semialdehyde + NAD+ + H2O <=> L-Glutamate + NADH + H+ (R00245, EC 1.2.1.88). Catalysed by RHH-type transcriptional regulator, proline utilization regulon repressor / proline dehydrogenase / delta 1-pyrroline-5-carboxylate dehydrogenase: putA.
3'-Phosphoadenylyl sulfate <=> Adenylyl sulfate. 3'-Phosphoadenylyl sulfate + H2O <=> Adenylyl sulfate + Orthophosphate (R00508, EC 3.1.3.7). Catalysed by 3'(2'), 5'-bisphosphate nucleotidase: cysQ (KSS90_24290).
sn-Glycerol 3-phosphate <=> Glycerone phosphate. sn-Glycerol 3-phosphate + NAD+ <=> Glycerone phosphate + NADH + H+ (R00842, EC 1.1.1.94). Catalysed by glycerol-3-phosphate dehydrogenase (NAD(P)+): KSS90_08880.
sn-Glycerol 3-phosphate <=> Glycerone phosphate. sn-Glycerol 3-phosphate + NADP+ <=> Glycerone phosphate + NADPH + H+ (R00844, EC 1.1.1.94). Catalysed by glycerol-3-phosphate dehydrogenase (NAD(P)+): KSS90_08880.
sn-Glycerol 3-phosphate <=> Glycerol. ATP + Glycerol <=> ADP + sn-Glycerol 3-phosphate (R00847, EC 2.7.1.30). Catalysed by glycerol kinase: glpK (KSS90_20175).
sn-Glycerol 3-phosphate <=> Glycerone phosphate. sn-Glycerol 3-phosphate + FAD <=> Glycerone phosphate + FADH2 (R00848, EC 1.1.5.3). Catalysed by glycerol-3-phosphate dehydrogenase: glpD (KSS90_20185).
sn-Glycerol 3-phosphate <=> 1-Acyl-sn-glycerol 3-phosphate. Acyl phosphate + sn-Glycerol 3-phosphate <=> 1-Acyl-sn-glycerol 3-phosphate + Orthophosphate (R12241, EC 2.3.1.275). Catalysed by acyl phosphate:glycerol-3-phosphate acyltransferase: plsY (KSS90_02125).
1,2-Diacyl-sn-glycerol <=> Phosphatidate. ATP + 1,2-Diacyl-sn-glycerol <=> ADP + Phosphatidate (R02240, EC 2.7.1.107). Catalysed by diacylglycerol kinase (ATP): KSS90_19670.
N-Acetyl-D-glucosamine 6-phosphate <=> D-Glucosamine 6-phosphate. N-Acetyl-D-glucosamine 6-phosphate + H2O <=> D-Glucosamine 6-phosphate + Acetate (R02059, EC 3.5.1.25). Catalysed by N-acetylglucosamine-6-phosphate deacetylase: nagA (KSS90_05685).
3-(Methylthio)propanoate <=> 1,2-Dihydroxy-5-(methylthio)pent-1-en-3-one. 1,2-Dihydroxy-5-(methylthio)pent-1-en-3-one + Oxygen <=> 3-(Methylthio)propanoate + Formate + CO (R07363, EC 1.13.11.53). Catalysed by 1,2-dihydroxy-3-keto-5-methylthiopentene dioxygenase: KSS90_18950.
1-Aminocyclopropane-1-carboxylate <=> 2-Oxobutanoate. 1-Aminocyclopropane-1-carboxylate + H2O <=> 2-Oxobutanoate + Ammonia (R00997, EC 3.5.99.7). Catalysed by 1-aminocyclopropane-1-carboxylate deaminase: KSS90_18090.
Ethanolamine <=> Acetaldehyde. Ethanolamine <=> Acetaldehyde + Ammonia (R00749, EC 4.3.1.7). Catalysed by ethanolamine ammonia-lyase large subunit: KSS90_02980; ethanolamine ammonia-lyase small subunit: eutC (KSS90_02975).
CDP-diacylglycerol <=> Phosphatidylglycerophosphate. CDP-diacylglycerol + sn-Glycerol 3-phosphate <=> CMP + Phosphatidylglycerophosphate (R01801, EC 2.7.8.5). Catalysed by CDP-diacylglycerol---glycerol-3-phosphate 3-phosphatidyltransferase: KSS90_03905, pgsA (KSS90_09925).
Phosphatidylglycerophosphate <=> Phosphatidylglycerol. Phosphatidylglycerophosphate + H2O <=> Phosphatidylglycerol + Orthophosphate (R02029, EC 3.1.3.27). Catalysed by phosphatidylglycerophosphatase A: KSS90_02820.
Cardiolipin <=> Phosphatidylglycerol. 2 Phosphatidylglycerol <=> Cardiolipin + Glycerol (R07390, EC 2.7.8.-). Catalysed by cardiolipin synthase A/B: clsB (KSS90_12555), cls (KSS90_25290).
Cardiolipin <=> Phosphatidylglycerol. Phosphatidylglycerol + Phosphatidylethanolamine <=> Cardiolipin + Ethanolamine (R11062, EC 2.7.8.-). Catalysed by cardiolipin synthase C: KSS90_24840.
D-Glucose 6-phosphate <=> D-Glucose. ATP + D-Glucose <=> ADP + D-Glucose 6-phosphate (R00299, EC 2.7.1.2). Catalysed by glucokinase: KSS90_05535.
D-Glucose 6-phosphate <=> D-Fructose 6-phosphate (R00771, EC 5.3.1.9). Catalysed by glucose-6-phosphate isomerase: pgi.
Glutathione <=> Cys-Gly. Glutathione + H2O <=> Cys-Gly + L-Glutamate (R00494, EC 3.4.19.13). Catalysed by gamma-glutamyltranspeptidase / glutathione hydrolase: ggt (KSS90_03585), ggt (KSS90_24010).
Cys-Gly <=> Glycine + L-Cysteine. Cys-Gly + H2O <=> L-Cysteine + Glycine (R00899, EC 3.4.11.1, 3.4.11.2). Catalysed by leucyl aminopeptidase: KSS90_05420; aminopeptidase N: pepN (KSS90_18050).
Glutathione <=> (5-L-Glutamyl)-L-amino acid. Glutathione + L-Amino acid <=> Cys-Gly + (5-L-Glutamyl)-L-amino acid (R01262, EC 2.3.2.2). Catalysed by gamma-glutamyltranspeptidase / glutathione hydrolase: ggt.
Glutathione <=> R-S-Glutathione. RX + Glutathione <=> Halide + R-S-Glutathione (R03522, EC 2.5.1.18). Catalysed by glutathione S-transferase: KSS90_00745, KSS90_10435, KSS90_11460, KSS90_18630, KSS90_19005, KSS90_19505, KSS90_21085.
R-S-Glutathione <=> R-S-Cysteinylglycine. R-S-Glutathione + H2O <=> R-S-Cysteinylglycine + L-Glutamate (R03916, EC 2.3.2.2). Catalysed by gamma-glutamyltranspeptidase / glutathione hydrolase: ggt.
R-S-Cysteinylglycine <=> S-Substituted L-cysteine. R-S-Cysteinylglycine + H2O <=> S-Substituted L-cysteine + Glycine (R04951, EC 3.4.11.1, 3.4.11.2). Catalysed by leucyl aminopeptidase: KSS90_05420; aminopeptidase N: pepN.
Glutathione disulfide <=> Glutathione. 2 Glutathione + NADP+ <=> Glutathione disulfide + NADPH + H+ (R00115, EC 1.8.1.7). Catalysed by glutathione reductase (NADPH): gorA (KSS90_16335).
